Metabolic pathways - Acidovorax carolinensis P3 (part 1 of 7)
KEGG pathway acis01100
Organism: Acidovorax carolinensis P3 (Prokaryotes > Bacteria > Betaproteobacteria > Acidovorax)
Projected from a reference pathway through KEGG orthologs, so not all of it need apply to this organism.
Class: Pathway map

## Fatty acid biosynthesis, elongation (module M00083, complete in this genome)
Step 1: Acetyl-[acyl-carrier protein] + Malonyl-[acyl-carrier protein] <=> Acetoacetyl-[acp]. Acetyl-[acyl-carrier protein] + Malonyl-[acyl-carrier protein] <=> Acetoacetyl-[acp] + CO2 + Acyl-carrier protein (R04355, EC 2.3.1.179, 2.3.1.41). Catalysed by 3-oxoacyl-[acyl-carrier-protein] synthase I: CBP35_16025; 3-oxoacyl-[acyl-carrier-protein] synthase II: CBP35_04565.
Step 2: Acetoacetyl-[acp] <=> (3R)-3-Hydroxybutanoyl-[acyl-carrier protein]. (3R)-3-Hydroxybutanoyl-[acyl-carrier protein] + NADP+ <=> Acetoacetyl-[acp] + NADPH + H+ (R04533, EC 1.1.1.100). Catalysed by 3-oxoacyl-[acyl-carrier protein] reductase: CBP35_00760, CBP35_02160, fabG (CBP35_04555), fabG (CBP35_06285), CBP35_11775, CBP35_14620.
Step 3: (3R)-3-Hydroxybutanoyl-[acyl-carrier protein] <=> But-2-enoyl-[acyl-carrier protein]. (3R)-3-Hydroxybutanoyl-[acyl-carrier protein] <=> But-2-enoyl-[acyl-carrier protein] + H2O (R04428, EC 4.2.1.59). Catalysed by 3-hydroxyacyl-[acyl-carrier protein] dehydratase / trans-2-decenoyl-[acyl-carrier protein] isomerase: CBP35_16030.
Step 4: But-2-enoyl-[acyl-carrier protein] <=> Butyryl-[acp]. Butyryl-[acp] + NAD+ <=> But-2-enoyl-[acyl-carrier protein] + NADH + H+ (R04429, EC 1.3.1.9). Catalysed by enoyl-[acyl-carrier protein] reductase I: CBP35_07000. Alternatively: Butyryl-[acp] + NADP+ <=> But-2-enoyl-[acyl-carrier protein] + NADPH + H+ (R04430, EC 1.3.1.10). Catalysed by enoyl-[acyl-carrier protein] reductase I: CBP35_07000.
Step 5: Butyryl-[acp] + Malonyl-[acyl-carrier protein] <=> 3-Oxohexanoyl-[acp]. Butyryl-[acp] + Malonyl-[acyl-carrier protein] <=> 3-Oxohexanoyl-[acp] + CO2 + Acyl-carrier protein (R04952, EC 2.3.1.179, 2.3.1.41). Catalysed by 3-oxoacyl-[acyl-carrier-protein] synthase I: CBP35_16025; 3-oxoacyl-[acyl-carrier-protein] synthase II: CBP35_04565.
Step 6: 3-Oxohexanoyl-[acp] <=> (3R)-3-Hydroxyhexanoyl-[acyl-carrier protein]. (3R)-3-Hydroxyhexanoyl-[acyl-carrier protein] + NADP+ <=> 3-Oxohexanoyl-[acp] + NADPH + H+ (R04953, EC 1.1.1.100). Catalysed by 3-oxoacyl-[acyl-carrier protein] reductase: CBP35_00760, CBP35_02160, fabG, CBP35_11775, CBP35_14620.
Step 7: (3R)-3-Hydroxyhexanoyl-[acyl-carrier protein] <=> trans-Hex-2-enoyl-[acp]. (3R)-3-Hydroxyhexanoyl-[acyl-carrier protein] <=> trans-Hex-2-enoyl-[acp] + H2O (R04954, EC 4.2.1.59). Catalysed by 3-hydroxyacyl-[acyl-carrier protein] dehydratase / trans-2-decenoyl-[acyl-carrier protein] isomerase: CBP35_16030.
Step 8: trans-Hex-2-enoyl-[acp] <=> Hexanoyl-[acp]. Hexanoyl-[acp] + NAD+ <=> trans-Hex-2-enoyl-[acp] + NADH + H+ (R04955, EC 1.3.1.9). Catalysed by enoyl-[acyl-carrier protein] reductase I: CBP35_07000. Alternatively: Hexanoyl-[acp] + NADP+ <=> trans-Hex-2-enoyl-[acp] + NADPH + H+ (R04956, EC 1.3.1.10). Catalysed by enoyl-[acyl-carrier protein] reductase I: CBP35_07000.
Step 9: Hexanoyl-[acp] + Malonyl-[acyl-carrier protein] <=> 3-Oxooctanoyl-[acp]. Hexanoyl-[acp] + Malonyl-[acyl-carrier protein] <=> 3-Oxooctanoyl-[acp] + CO2 + Acyl-carrier protein (R04957, EC 2.3.1.179, 2.3.1.41). Catalysed by 3-oxoacyl-[acyl-carrier-protein] synthase I: CBP35_16025; 3-oxoacyl-[acyl-carrier-protein] synthase II: CBP35_04565.
Step 10: 3-Oxooctanoyl-[acp] <=> (3R)-3-Hydroxyoctanoyl-[acyl-carrier protein]. (3R)-3-Hydroxyoctanoyl-[acyl-carrier protein] + NADP+ <=> 3-Oxooctanoyl-[acp] + NADPH + H+ (R04536, EC 1.1.1.100). Catalysed by 3-oxoacyl-[acyl-carrier protein] reductase: CBP35_00760, CBP35_02160, fabG, CBP35_11775, CBP35_14620.
Step 11: (3R)-3-Hydroxyoctanoyl-[acyl-carrier protein] <=> trans-Oct-2-enoyl-[acp]. (3R)-3-Hydroxyoctanoyl-[acyl-carrier protein] <=> trans-Oct-2-enoyl-[acp] + H2O (R04537, EC 4.2.1.59). Catalysed by 3-hydroxyacyl-[acyl-carrier protein] dehydratase / trans-2-decenoyl-[acyl-carrier protein] isomerase: CBP35_16030.
Step 12: trans-Oct-2-enoyl-[acp] <=> Octanoyl-[acp]. Octanoyl-[acp] + NAD+ <=> trans-Oct-2-enoyl-[acp] + NADH + H+ (R04958, EC 1.3.1.9). Catalysed by enoyl-[acyl-carrier protein] reductase I: CBP35_07000. Alternatively: Octanoyl-[acp] + NADP+ <=> trans-Oct-2-enoyl-[acp] + NADPH + H+ (R04959, EC 1.3.1.10). Catalysed by enoyl-[acyl-carrier protein] reductase I: CBP35_07000.
Step 13: Octanoyl-[acp] + Malonyl-[acyl-carrier protein] <=> 3-Oxodecanoyl-[acp]. Octanoyl-[acp] + Malonyl-[acyl-carrier protein] <=> 3-Oxodecanoyl-[acp] + CO2 + Acyl-carrier protein (R04960, EC 2.3.1.179, 2.3.1.41). Catalysed by 3-oxoacyl-[acyl-carrier-protein] synthase I: CBP35_16025; 3-oxoacyl-[acyl-carrier-protein] synthase II: CBP35_04565.
Step 14: 3-Oxodecanoyl-[acp] <=> (3R)-3-Hydroxydecanoyl-[acyl-carrier protein]. (3R)-3-Hydroxydecanoyl-[acyl-carrier protein] + NADP+ <=> 3-Oxodecanoyl-[acp] + NADPH (R04534, EC 1.1.1.100). Catalysed by 3-oxoacyl-[acyl-carrier protein] reductase: CBP35_00760, CBP35_02160, fabG, CBP35_11775, CBP35_14620.
Step 15: (3R)-3-Hydroxydecanoyl-[acyl-carrier protein] <=> trans-Dec-2-enoyl-[acp]. (3R)-3-Hydroxydecanoyl-[acyl-carrier protein] <=> trans-Dec-2-enoyl-[acp] + H2O (R04535, EC 4.2.1.59). Catalysed by 3-hydroxyacyl-[acyl-carrier protein] dehydratase / trans-2-decenoyl-[acyl-carrier protein] isomerase: CBP35_16030.
Step 16: trans-Dec-2-enoyl-[acp] <=> Decanoyl-[acp]. Decanoyl-[acp] + NAD+ <=> trans-Dec-2-enoyl-[acp] + NADH + H+ (R04961, EC 1.3.1.9). Catalysed by enoyl-[acyl-carrier protein] reductase I: CBP35_07000. Alternatively: Decanoyl-[acp] + NADP+ <=> trans-Dec-2-enoyl-[acp] + NADPH + H+ (R04962, EC 1.3.1.10). Catalysed by enoyl-[acyl-carrier protein] reductase I: CBP35_07000.
Step 17: Decanoyl-[acp] + Malonyl-[acyl-carrier protein] <=> 3-Oxododecanoyl-[acp]. Decanoyl-[acp] + Malonyl-[acyl-carrier protein] <=> 3-Oxododecanoyl-[acp] + CO2 + Acyl-carrier protein (R04963, EC 2.3.1.179, 2.3.1.41). Catalysed by 3-oxoacyl-[acyl-carrier-protein] synthase I: CBP35_16025; 3-oxoacyl-[acyl-carrier-protein] synthase II: CBP35_04565.
Step 18: 3-Oxododecanoyl-[acp] <=> (3R)-3-Hydroxydodecanoyl-[acyl-carrier protein]. (3R)-3-Hydroxydodecanoyl-[acyl-carrier protein] + NADP+ <=> 3-Oxododecanoyl-[acp] + NADPH + H+ (R04964, EC 1.1.1.100). Catalysed by 3-oxoacyl-[acyl-carrier protein] reductase: CBP35_00760, CBP35_02160, fabG, CBP35_11775, CBP35_14620.
Step 19: (3R)-3-Hydroxydodecanoyl-[acyl-carrier protein] <=> trans-Dodec-2-enoyl-[acp]. (3R)-3-Hydroxydodecanoyl-[acyl-carrier protein] <=> trans-Dodec-2-enoyl-[acp] + H2O (R04965, EC 4.2.1.59). Catalysed by 3-hydroxyacyl-[acyl-carrier protein] dehydratase / trans-2-decenoyl-[acyl-carrier protein] isomerase: CBP35_16030.
Step 20: trans-Dodec-2-enoyl-[acp] <=> Dodecanoyl-[acyl-carrier protein]. Dodecanoyl-[acyl-carrier protein] + NAD+ <=> trans-Dodec-2-enoyl-[acp] + NADH + H+ (R04724, EC 1.3.1.9). Catalysed by enoyl-[acyl-carrier protein] reductase I: CBP35_07000. Alternatively: Dodecanoyl-[acyl-carrier protein] + NADP+ <=> trans-Dodec-2-enoyl-[acp] + NADPH + H+ (R04725, EC 1.3.1.10). Catalysed by enoyl-[acyl-carrier protein] reductase I: CBP35_07000.
Step 21: Dodecanoyl-[acyl-carrier protein] + Malonyl-[acyl-carrier protein] <=> 3-Oxotetradecanoyl-[acp]. Dodecanoyl-[acyl-carrier protein] + Malonyl-[acyl-carrier protein] <=> 3-Oxotetradecanoyl-[acp] + CO2 + Acyl-carrier protein (R04726, EC 2.3.1.179, 2.3.1.41). Catalysed by 3-oxoacyl-[acyl-carrier-protein] synthase I: CBP35_16025; 3-oxoacyl-[acyl-carrier-protein] synthase II: CBP35_04565.
Step 22: 3-Oxotetradecanoyl-[acp] <=> (3R)-3-Hydroxytetradecanoyl-[acyl-carrier protein]. (3R)-3-Hydroxytetradecanoyl-[acyl-carrier protein] + NADP+ <=> 3-Oxotetradecanoyl-[acp] + NADPH + H+ (R04566, EC 1.1.1.100). Catalysed by 3-oxoacyl-[acyl-carrier protein] reductase: CBP35_00760, CBP35_02160, fabG, CBP35_11775, CBP35_14620.
Step 23: (3R)-3-Hydroxytetradecanoyl-[acyl-carrier protein] <=> trans-Tetradec-2-enoyl-[acp]. (3R)-3-Hydroxytetradecanoyl-[acyl-carrier protein] <=> trans-Tetradec-2-enoyl-[acp] + H2O (R04568, EC 4.2.1.59). Catalysed by 3-hydroxyacyl-[acyl-carrier protein] dehydratase / trans-2-decenoyl-[acyl-carrier protein] isomerase: CBP35_16030.
Step 24: trans-Tetradec-2-enoyl-[acp] <=> Tetradecanoyl-[acp]. Tetradecanoyl-[acp] + NAD+ <=> trans-Tetradec-2-enoyl-[acp] + NADH + H+ (R04966, EC 1.3.1.9). Catalysed by enoyl-[acyl-carrier protein] reductase I: CBP35_07000. Alternatively: Tetradecanoyl-[acp] + NADP+ <=> trans-Tetradec-2-enoyl-[acp] + NADPH + H+ (R04967, EC 1.3.1.10). Catalysed by enoyl-[acyl-carrier protein] reductase I: CBP35_07000.
Step 25: Tetradecanoyl-[acp] + Malonyl-[acyl-carrier protein] <=> 3-Oxohexadecanoyl-[acp]. Tetradecanoyl-[acp] + Malonyl-[acyl-carrier protein] <=> 3-Oxohexadecanoyl-[acp] + CO2 + Acyl-carrier protein (R04968, EC 2.3.1.179, 2.3.1.41). Catalysed by 3-oxoacyl-[acyl-carrier-protein] synthase I: CBP35_16025; 3-oxoacyl-[acyl-carrier-protein] synthase II: CBP35_04565.
Step 26: 3-Oxohexadecanoyl-[acp] <=> (3R)-3-Hydroxypalmitoyl-[acyl-carrier protein]. (3R)-3-Hydroxypalmitoyl-[acyl-carrier protein] + NADP+ <=> 3-Oxohexadecanoyl-[acp] + NADPH + H+ (R04543, EC 1.1.1.100). Catalysed by 3-oxoacyl-[acyl-carrier protein] reductase: CBP35_00760, CBP35_02160, fabG, CBP35_11775, CBP35_14620.
Step 27: (3R)-3-Hydroxypalmitoyl-[acyl-carrier protein] <=> trans-Hexadec-2-enoyl-[acp]. (3R)-3-Hydroxypalmitoyl-[acyl-carrier protein] <=> trans-Hexadec-2-enoyl-[acp] + H2O (R04544, EC 4.2.1.59). Catalysed by 3-hydroxyacyl-[acyl-carrier protein] dehydratase / trans-2-decenoyl-[acyl-carrier protein] isomerase: CBP35_16030.
Step 28: trans-Hexadec-2-enoyl-[acp] <=> Hexadecanoyl-[acp]. Hexadecanoyl-[acp] + NAD+ <=> trans-Hexadec-2-enoyl-[acp] + NADH + H+ (R04969, EC 1.3.1.9). Catalysed by enoyl-[acyl-carrier protein] reductase I: CBP35_07000. Alternatively: Hexadecanoyl-[acp] + NADP+ <=> trans-Hexadec-2-enoyl-[acp] + NADPH + H+ (R04970, EC 1.3.1.10). Catalysed by enoyl-[acyl-carrier protein] reductase I: CBP35_07000.

## beta-Oxidation (module M00087, complete in this genome)
Step 1: Palmitoyl-CoA <=> trans-Hexadec-2-enoyl-CoA. Palmitoyl-CoA + FAD <=> trans-Hexadec-2-enoyl-CoA + FADH2 (R01279, EC 1.3.8.7, 1.3.8.8). Catalysed by acyl-CoA dehydrogenase: CBP35_00690, CBP35_01850, CBP35_02220, CBP35_09315, CBP35_18295, CBP35_18570; long-chain-acyl-CoA dehydrogenase: CBP35_18215, CBP35_18810.
Step 2: trans-Hexadec-2-enoyl-CoA <=> (S)-3-Hydroxyhexadecanoyl-CoA. (S)-3-Hydroxyhexadecanoyl-CoA <=> trans-Hexadec-2-enoyl-CoA + H2O (R04738, EC 4.2.1.17). Catalysed by enoyl-CoA hydratase: CBP35_14890.
Step 3: (S)-3-Hydroxyhexadecanoyl-CoA <=> 3-Oxopalmitoyl-CoA. (S)-3-Hydroxyhexadecanoyl-CoA + NAD+ <=> 3-Oxopalmitoyl-CoA + NADH + H+ (R04737, EC 1.1.1.35). Catalysed by 3-hydroxyacyl-CoA dehydrogenase: CBP35_07355, CBP35_15810.
Step 4: 3-Oxopalmitoyl-CoA <=> Tetradecanoyl-CoA + Acetyl-CoA. Tetradecanoyl-CoA + Acetyl-CoA <=> CoA + 3-Oxopalmitoyl-CoA (R03991, EC 2.3.1.16). Catalysed by acetyl-CoA acyltransferase: CBP35_07360, CBP35_15800, CBP35_18225.
Step 5: Tetradecanoyl-CoA <=> trans-Tetradec-2-enoyl-CoA. Tetradecanoyl-CoA + FAD <=> trans-Tetradec-2-enoyl-CoA + FADH2 (R03990, EC 1.3.8.7, 1.3.8.8). Catalysed by acyl-CoA dehydrogenase: CBP35_00690, CBP35_01850, CBP35_02220, CBP35_09315, CBP35_18295, CBP35_18570; long-chain-acyl-CoA dehydrogenase: CBP35_18215, CBP35_18810.
Step 6: trans-Tetradec-2-enoyl-CoA <=> (S)-3-Hydroxytetradecanoyl-CoA. (S)-3-Hydroxytetradecanoyl-CoA <=> trans-Tetradec-2-enoyl-CoA + H2O (R04740, EC 4.2.1.17). Catalysed by enoyl-CoA hydratase: CBP35_14890.
Step 7: (S)-3-Hydroxytetradecanoyl-CoA <=> 3-Oxotetradecanoyl-CoA. (S)-3-Hydroxytetradecanoyl-CoA + NAD+ <=> 3-Oxotetradecanoyl-CoA + NADH (R04739, EC 1.1.1.35). Catalysed by 3-hydroxyacyl-CoA dehydrogenase: CBP35_07355, CBP35_15810.
Step 8: 3-Oxotetradecanoyl-CoA <=> Lauroyl-CoA + Acetyl-CoA. Lauroyl-CoA + Acetyl-CoA <=> CoA + 3-Oxotetradecanoyl-CoA (R03858, EC 2.3.1.16). Catalysed by acetyl-CoA acyltransferase: CBP35_07360, CBP35_15800, CBP35_18225.
Step 9: Lauroyl-CoA <=> 2-trans-Dodecenoyl-CoA. Lauroyl-CoA + FAD <=> 2-trans-Dodecenoyl-CoA + FADH2 (R03857, EC 1.3.8.7, 1.3.8.8). Catalysed by acyl-CoA dehydrogenase: CBP35_00690, CBP35_01850, CBP35_02220, CBP35_09315, CBP35_18295, CBP35_18570; long-chain-acyl-CoA dehydrogenase: CBP35_18215, CBP35_18810.
Step 10: 2-trans-Dodecenoyl-CoA <=> (S)-3-Hydroxydodecanoyl-CoA. (S)-3-Hydroxydodecanoyl-CoA <=> 2-trans-Dodecenoyl-CoA + H2O (R04170, EC 4.2.1.17). Catalysed by enoyl-CoA hydratase: CBP35_14890.
Step 11: (S)-3-Hydroxydodecanoyl-CoA <=> 3-Oxododecanoyl-CoA. (S)-3-Hydroxydodecanoyl-CoA + NAD+ <=> 3-Oxododecanoyl-CoA + NADH + H+ (R04741, EC 1.1.1.35). Catalysed by 3-hydroxyacyl-CoA dehydrogenase: CBP35_07355, CBP35_15810.
Step 12: 3-Oxododecanoyl-CoA <=> Decanoyl-CoA + Acetyl-CoA. Decanoyl-CoA + Acetyl-CoA <=> CoA + 3-Oxododecanoyl-CoA (R04742, EC 2.3.1.16). Catalysed by acetyl-CoA acyltransferase: CBP35_07360, CBP35_15800, CBP35_18225.
Step 13: Decanoyl-CoA <=> trans-Dec-2-enoyl-CoA. Decanoyl-CoA + FAD <=> trans-Dec-2-enoyl-CoA + FADH2 (R04754, EC 1.3.8.7, 1.3.8.8). Catalysed by acyl-CoA dehydrogenase: CBP35_00690, CBP35_01850, CBP35_02220, CBP35_09315, CBP35_18295, CBP35_18570; long-chain-acyl-CoA dehydrogenase: CBP35_18215, CBP35_18810.
Step 14: trans-Dec-2-enoyl-CoA <=> (S)-Hydroxydecanoyl-CoA. (S)-Hydroxydecanoyl-CoA <=> trans-Dec-2-enoyl-CoA + H2O (R04744, EC 4.2.1.17). Catalysed by enoyl-CoA hydratase: CBP35_14890.
Step 15: (S)-Hydroxydecanoyl-CoA <=> 3-Oxodecanoyl-CoA. (S)-Hydroxydecanoyl-CoA + NAD+ <=> 3-Oxodecanoyl-CoA + NADH + H+ (R04743, EC 1.1.1.35). Catalysed by 3-hydroxyacyl-CoA dehydrogenase: CBP35_07355, CBP35_15810.
Step 16: 3-Oxodecanoyl-CoA <=> Octanoyl-CoA + Acetyl-CoA. Octanoyl-CoA + Acetyl-CoA <=> CoA + 3-Oxodecanoyl-CoA (R03778, EC 2.3.1.16). Catalysed by acetyl-CoA acyltransferase: CBP35_07360, CBP35_15800, CBP35_18225.
Step 17: Octanoyl-CoA <=> trans-Oct-2-enoyl-CoA. Octanoyl-CoA + FAD <=> trans-Oct-2-enoyl-CoA + FADH2 (R03777, EC 1.3.8.7, 1.3.8.8). Catalysed by acyl-CoA dehydrogenase: CBP35_00690, CBP35_01850, CBP35_02220, CBP35_09315, CBP35_18295, CBP35_18570; long-chain-acyl-CoA dehydrogenase: CBP35_18215, CBP35_18810.
Step 18: trans-Oct-2-enoyl-CoA <=> (S)-3-Hydroxyoctanoyl-CoA. (S)-3-Hydroxyoctanoyl-CoA <=> trans-Oct-2-enoyl-CoA + H2O (R04746, EC 4.2.1.17). Catalysed by enoyl-CoA hydratase: CBP35_14890.
Step 19: (S)-3-Hydroxyoctanoyl-CoA <=> 3-Oxooctanoyl-CoA. (S)-3-Hydroxyoctanoyl-CoA + NAD+ <=> 3-Oxooctanoyl-CoA + NADH + H+ (R04745, EC 1.1.1.35). Catalysed by 3-hydroxyacyl-CoA dehydrogenase: CBP35_07355, CBP35_15810.
Step 20: 3-Oxooctanoyl-CoA <=> Hexanoyl-CoA + Acetyl-CoA. Hexanoyl-CoA + Acetyl-CoA <=> CoA + 3-Oxooctanoyl-CoA (R04747, EC 2.3.1.16). Catalysed by acetyl-CoA acyltransferase: CBP35_07360, CBP35_15800, CBP35_18225.
Step 21: Hexanoyl-CoA <=> trans-Hex-2-enoyl-CoA. Hexanoyl-CoA + FAD <=> trans-Hex-2-enoyl-CoA + FADH2 (R04751, EC 1.3.8.1, 1.3.8.7, 1.3.8.8). Catalysed by butyryl-CoA dehydrogenase: CBP35_02640; acyl-CoA dehydrogenase: CBP35_00690, CBP35_01850, CBP35_02220, CBP35_09315, CBP35_18295, CBP35_18570; long-chain-acyl-CoA dehydrogenase: CBP35_18215, CBP35_18810.
Step 22: trans-Hex-2-enoyl-CoA <=> (S)-Hydroxyhexanoyl-CoA. (S)-Hydroxyhexanoyl-CoA <=> trans-Hex-2-enoyl-CoA + H2O (R04749, EC 4.2.1.17). Catalysed by enoyl-CoA hydratase: CBP35_14890.
Step 23: (S)-Hydroxyhexanoyl-CoA <=> 3-Oxohexanoyl-CoA. (S)-Hydroxyhexanoyl-CoA + NAD+ <=> 3-Oxohexanoyl-CoA + NADH + H+ (R04748, EC 1.1.1.35). Catalysed by 3-hydroxyacyl-CoA dehydrogenase: CBP35_07355, CBP35_15810.
Step 24: 3-Oxohexanoyl-CoA <=> Butanoyl-CoA + Acetyl-CoA. Acetyl-CoA + Butanoyl-CoA <=> CoA + 3-Oxohexanoyl-CoA (R01177, EC 2.3.1.16, 2.3.1.9). Catalysed by acetyl-CoA C-acetyltransferase: CBP35_02630, CBP35_06465, CBP35_07360, CBP35_08280, CBP35_09630, CBP35_18325, CBP35_18805; acetyl-CoA acyltransferase: CBP35_07360, CBP35_15800, CBP35_18225.
Step 25: Butanoyl-CoA <=> Crotonoyl-CoA. Butanoyl-CoA + FAD <=> FADH2 + Crotonoyl-CoA (R01175, EC 1.3.8.1, 1.3.8.7). Catalysed by butyryl-CoA dehydrogenase: CBP35_02640; acyl-CoA dehydrogenase: CBP35_00690, CBP35_01850, CBP35_02220, CBP35_09315, CBP35_18295, CBP35_18570.
Step 26: Crotonoyl-CoA <=> (S)-3-Hydroxybutanoyl-CoA. (S)-3-Hydroxybutanoyl-CoA <=> Crotonoyl-CoA + H2O (R03026, EC 4.2.1.17). Catalysed by enoyl-CoA hydratase: CBP35_14890.
Step 27: (S)-3-Hydroxybutanoyl-CoA <=> Acetoacetyl-CoA. (S)-3-Hydroxybutanoyl-CoA + NAD+ <=> Acetoacetyl-CoA + NADH + H+ (R01975, EC 1.1.1.35). Catalysed by 3-hydroxyacyl-CoA dehydrogenase: CBP35_07355, CBP35_15810.
Step 28: Acetoacetyl-CoA <=> Acetyl-CoA. 2 Acetyl-CoA <=> CoA + Acetoacetyl-CoA (R00238, EC 2.3.1.16, 2.3.1.9). Catalysed by acetyl-CoA C-acetyltransferase: CBP35_02630, CBP35_06465, CBP35_07360, CBP35_08280, CBP35_09630, CBP35_18325, CBP35_18805; acetyl-CoA acyltransferase: CBP35_07360, CBP35_15800, CBP35_18225.

## Catechol meta-cleavage, catechol => acetyl-CoA / 4-methylcatechol => propanoyl-CoA (module M00569, complete in this genome)
Step 1: Catechol <=> 2-Hydroxymuconate semialdehyde. Catechol + Oxygen <=> 2-Hydroxymuconate semialdehyde (R00816, EC 1.13.11.2). Catalysed by catechol 2,3-dioxygenase: CBP35_17780.
Step 2: 2-Hydroxymuconate semialdehyde <=> 2-Hydroxymuconate. 2-Hydroxymuconate semialdehyde + NAD+ + H2O <=> 2-Hydroxymuconate + NADH + H+ (R02762, EC 1.2.1.85). Catalysed by aminomuconate-semialdehyde/2-hydroxymuconate-6-semialdehyde dehydrogenase: CBP35_17760.
Step 3: 2-Hydroxymuconate <=> gamma-Oxalocrotonate (R03966, EC 5.3.2.6). Catalysed by 4-oxalocrotonate tautomerase: CBP35_01150, CBP35_17725.
Step 4: gamma-Oxalocrotonate <=> 2-Hydroxy-2,4-pentadienoate. gamma-Oxalocrotonate <=> 2-Hydroxy-2,4-pentadienoate + CO2 (R02602, EC 4.1.1.77). Catalysed by 2-oxo-3-hexenedioate decarboxylase: CBP35_17735.
  Alternative to steps 2-4: 2-Hydroxymuconate semialdehyde <=> 2-Hydroxy-2,4-pentadienoate. 2-Hydroxy-2,4-pentadienoate + Formate <=> 2-Hydroxymuconate semialdehyde + H2O (R02604, EC 3.7.1.9). Catalysed by 2-hydroxymuconate-semialdehyde hydrolase: CBP35_13025, CBP35_17755.
Step 5: 2-Hydroxy-2,4-pentadienoate <=> 4-Hydroxy-2-oxopentanoate. 2-Hydroxy-2,4-pentadienoate + H2O <=> 4-Hydroxy-2-oxopentanoate (R02601, EC 4.2.1.80). Catalysed by 2-keto-4-pentenoate hydratase: CBP35_08755, CBP35_13065; 2-oxopent-4-enoate/cis-2-oxohex-4-enoate hydratase: CBP35_17750.
Step 6: 4-Hydroxy-2-oxopentanoate <=> Pyruvate + Acetaldehyde. Acetaldehyde + Pyruvate <=> 4-Hydroxy-2-oxopentanoate (R00750, EC 4.1.3.39). Catalysed by 4-hydroxy 2-oxovalerate aldolase: CBP35_08740, CBP35_13075; 4-hydroxy-2-oxovalerate/4-hydroxy-2-oxohexanoate aldolase: CBP35_17740.
Step 7: Acetaldehyde <=> Acetyl-CoA. Acetaldehyde + CoA + NAD+ <=> Acetyl-CoA + NADH + H+ (R00228, EC 1.2.1.10). Catalysed by acetaldehyde dehydrogenase: CBP35_08745, CBP35_13070; acetaldehyde/propanal dehydrogenase: CBP35_17745.
Step 8: New starting compound: 4-Methylcatechol <=> 2-Hydroxy-5-methyl-cis,cis-muconic semialdehyde. 4-Methylcatechol + Oxygen <=> 2-Hydroxy-5-methyl-cis,cis-muconic semialdehyde (R05295, EC 1.13.11.2). Catalysed by catechol 2,3-dioxygenase: CBP35_17780.
Step 9: 2-Hydroxy-5-methyl-cis,cis-muconic semialdehyde <=> 2-Hydroxy-5-methyl-cis,cis-muconate. 2-Hydroxy-5-methyl-cis,cis-muconic semialdehyde + NAD+ + H2O <=> 2-Hydroxy-5-methyl-cis,cis-muconate + NADH + H+ (R05353, EC 1.2.1.85). Catalysed by aminomuconate-semialdehyde/2-hydroxymuconate-6-semialdehyde dehydrogenase: CBP35_17760.
Step 10: 2-Hydroxy-5-methyl-cis,cis-muconate <=> 2-Oxo-5-methyl-cis-muconate (R05389, EC 5.3.2.6). Catalysed by 4-oxalocrotonate tautomerase: CBP35_01150, CBP35_17725.
Step 11: 2-Oxo-5-methyl-cis-muconate <=> 2-Hydroxy-cis-hex-2,4-dienoate. 2-Oxo-5-methyl-cis-muconate <=> 2-Hydroxy-cis-hex-2,4-dienoate + CO2 (R05374, EC 4.1.1.77). Catalysed by 2-oxo-3-hexenedioate decarboxylase: CBP35_17735.
  Alternative to steps 9-11: 2-Hydroxy-5-methyl-cis,cis-muconic semialdehyde <=> 2-Hydroxy-cis-hex-2,4-dienoate. 2-Hydroxy-5-methyl-cis,cis-muconic semialdehyde + H2O <=> Formate + 2-Hydroxy-cis-hex-2,4-dienoate (R05865, EC 3.7.1.9). Catalysed by 2-hydroxymuconate-semialdehyde hydrolase: CBP35_13025, CBP35_17755.
Step 12: 2-Hydroxy-cis-hex-2,4-dienoate <=> 4-Hydroxy-2-oxohexanoic acid. 2-Hydroxy-cis-hex-2,4-dienoate + H2O <=> 4-Hydroxy-2-oxohexanoic acid (R05864, EC 4.2.1.132). Catalysed by 2-oxopent-4-enoate/cis-2-oxohex-4-enoate hydratase: CBP35_17750.
Step 13: 4-Hydroxy-2-oxohexanoic acid <=> Pyruvate + Propanal. Propanal + Pyruvate <=> 4-Hydroxy-2-oxohexanoic acid (R05298, EC 4.1.3.43). Catalysed by 4-hydroxy-2-oxovalerate/4-hydroxy-2-oxohexanoate aldolase: CBP35_17740.
Step 14: Propanal <=> Propanoyl-CoA. Propanal + NAD+ + CoA <=> Propanoyl-CoA + NADH + H+ (R09097, EC 1.2.1.87). Catalysed by acetaldehyde/propanal dehydrogenase: CBP35_17745.

## De novo purine biosynthesis, PRPP + glutamine => IMP (module M00048, complete in this genome)
Step 1: 5-Phospho-alpha-D-ribose 1-diphosphate + L-Glutamine <=> 5-Phosphoribosylamine. 5-Phosphoribosylamine + Diphosphate + L-Glutamate <=> L-Glutamine + 5-Phospho-alpha-D-ribose 1-diphosphate + H2O (R01072, EC 2.4.2.14). Catalysed by amidophosphoribosyltransferase: CBP35_06675.
Step 2: 5-Phosphoribosylamine <=> 5'-Phosphoribosylglycinamide. ATP + 5-Phosphoribosylamine + Glycine <=> ADP + Orthophosphate + 5'-Phosphoribosylglycinamide (R04144, EC 6.3.4.13). Catalysed by phosphoribosylamine---glycine ligase: CBP35_09970.
Step 3: 5'-Phosphoribosylglycinamide <=> 5'-Phosphoribosyl-N-formylglycinamide. 10-Formyltetrahydrofolate + 5'-Phosphoribosylglycinamide <=> Tetrahydrofolate + 5'-Phosphoribosyl-N-formylglycinamide (R04325, EC 2.1.2.2). Catalysed by phosphoribosylglycinamide formyltransferase 1: CBP35_04130.
Step 4: 5'-Phosphoribosyl-N-formylglycinamide <=> 2-(Formamido)-N1-(5'-phosphoribosyl)acetamidine. ATP + 5'-Phosphoribosyl-N-formylglycinamide + L-Glutamine + H2O <=> ADP + Orthophosphate + 2-(Formamido)-N1-(5'-phosphoribosyl)acetamidine + L-Glutamate (R04463, EC 6.3.5.3). Catalysed by phosphoribosylformylglycinamidine synthase: CBP35_07950.
Step 5: 2-(Formamido)-N1-(5'-phosphoribosyl)acetamidine <=> Aminoimidazole ribotide. ATP + 2-(Formamido)-N1-(5'-phosphoribosyl)acetamidine <=> ADP + Orthophosphate + Aminoimidazole ribotide (R04208, EC 6.3.3.1). Catalysed by phosphoribosylformylglycinamidine cyclo-ligase: CBP35_13630.
Step 6: Aminoimidazole ribotide <=> 5-Carboxyamino-1-(5-phospho-D-ribosyl)imidazole. ATP + Aminoimidazole ribotide + HCO3- <=> ADP + Orthophosphate + 5-Carboxyamino-1-(5-phospho-D-ribosyl)imidazole (R07404, EC 6.3.4.18). Catalysed by 5-(carboxyamino)imidazole ribonucleotide synthase: CBP35_00955.
Step 7: 5-Carboxyamino-1-(5-phospho-D-ribosyl)imidazole <=> 1-(5-Phospho-D-ribosyl)-5-amino-4-imidazolecarboxylate (R07405, EC 5.4.99.18). Catalysed by 5-(carboxyamino)imidazole ribonucleotide mutase: CBP35_00960.
Step 8: 1-(5-Phospho-D-ribosyl)-5-amino-4-imidazolecarboxylate <=> 1-(5'-Phosphoribosyl)-5-amino-4-(N-succinocarboxamide)-imidazole. ATP + 1-(5-Phospho-D-ribosyl)-5-amino-4-imidazolecarboxylate + L-Aspartate <=> ADP + Orthophosphate + 1-(5'-Phosphoribosyl)-5-amino-4-(N-succinocarboxamide)-imidazole (R04591, EC 6.3.2.6). Catalysed by phosphoribosylaminoimidazole-succinocarboxamide synthase: CBP35_00970.
Step 9: 1-(5'-Phosphoribosyl)-5-amino-4-(N-succinocarboxamide)-imidazole <=> 1-(5'-Phosphoribosyl)-5-amino-4-imidazolecarboxamide. 1-(5'-Phosphoribosyl)-5-amino-4-(N-succinocarboxamide)-imidazole <=> Fumarate + 1-(5'-Phosphoribosyl)-5-amino-4-imidazolecarboxamide (R04559, EC 4.3.2.2). Catalysed by adenylosuccinate lyase: CBP35_00270.
Step 10: 1-(5'-Phosphoribosyl)-5-amino-4-imidazolecarboxamide <=> 1-(5'-Phosphoribosyl)-5-formamido-4-imidazolecarboxamide. 10-Formyltetrahydrofolate + 1-(5'-Phosphoribosyl)-5-amino-4-imidazolecarboxamide <=> Tetrahydrofolate + 1-(5'-Phosphoribosyl)-5-formamido-4-imidazolecarboxamide (R04560, EC 2.1.2.3). Catalysed by phosphoribosylaminoimidazolecarboxamide formyltransferase / IMP cyclohydrolase: CBP35_14815.
Step 11: 1-(5'-Phosphoribosyl)-5-formamido-4-imidazolecarboxamide <=> IMP. IMP + H2O <=> 1-(5'-Phosphoribosyl)-5-formamido-4-imidazolecarboxamide (R01127, EC 3.5.4.10). Catalysed by phosphoribosylaminoimidazolecarboxamide formyltransferase / IMP cyclohydrolase: CBP35_14815.

## Histidine biosynthesis, PRPP => histidine (module M00026, complete in this genome)
Step 1: 5-Phospho-alpha-D-ribose 1-diphosphate <=> 1-(5-Phospho-D-ribosyl)-ATP. 1-(5-Phospho-D-ribosyl)-ATP + Diphosphate <=> ATP + 5-Phospho-alpha-D-ribose 1-diphosphate (R01071, EC 2.4.2.17). Catalysed by ATP phosphoribosyltransferase: CBP35_03250; ATP phosphoribosyltransferase regulatory subunit: CBP35_05675.
Step 2: 1-(5-Phospho-D-ribosyl)-ATP <=> Phosphoribosyl-AMP. 1-(5-Phospho-D-ribosyl)-ATP + H2O <=> Phosphoribosyl-AMP + Diphosphate (R04035, EC 3.6.1.31). Catalysed by phosphoribosyl-ATP pyrophosphohydrolase: CBP35_03320.
Step 3: Phosphoribosyl-AMP <=> 5-(5-Phospho-D-ribosylaminoformimino)-1-(5-phosphoribosyl)-imidazole-4-carboxamide. Phosphoribosyl-AMP + H2O <=> 5-(5-Phospho-D-ribosylaminoformimino)-1-(5-phosphoribosyl)-imidazole-4-carboxamide (R04037, EC 3.5.4.19). Catalysed by phosphoribosyl-AMP cyclohydrolase: hisI (CBP35_03315).
Step 4: 5-(5-Phospho-D-ribosylaminoformimino)-1-(5-phosphoribosyl)-imidazole-4-carboxamide <=> N-(5'-Phospho-D-1'-ribulosylformimino)-5-amino-1-(5''-phospho-D-ribosyl)-4-imidazolecarboxamide (R04640, EC 5.3.1.16). Catalysed by phosphoribosylformimino-5-aminoimidazole carboxamide ribotide isomerase: CBP35_03275.
Step 5: N-(5'-Phospho-D-1'-ribulosylformimino)-5-amino-1-(5''-phospho-D-ribosyl)-4-imidazolecarboxamide <=> D-erythro-1-(Imidazol-4-yl)glycerol 3-phosphate. N-(5'-Phospho-D-1'-ribulosylformimino)-5-amino-1-(5''-phospho-D-ribosyl)-4-imidazolecarboxamide + L-Glutamine <=> D-erythro-1-(Imidazol-4-yl)glycerol 3-phosphate + 1-(5'-Phosphoribosyl)-5-amino-4-imidazolecarboxamide + L-Glutamate (R04558, EC 4.3.2.10). Catalysed by imidazole glycerol-phosphate synthase subunit HisF: CBP35_03310, CBP35_15885; imidazole glycerol-phosphate synthase subunit HisH: CBP35_03270, CBP35_15890.
Step 6: D-erythro-1-(Imidazol-4-yl)glycerol 3-phosphate <=> 3-(Imidazol-4-yl)-2-oxopropyl phosphate. D-erythro-1-(Imidazol-4-yl)glycerol 3-phosphate <=> 3-(Imidazol-4-yl)-2-oxopropyl phosphate + H2O (R03457, EC 4.2.1.19). Catalysed by imidazoleglycerol-phosphate dehydratase: CBP35_03265.
Step 7: 3-(Imidazol-4-yl)-2-oxopropyl phosphate <=> L-Histidinol phosphate. L-Histidinol phosphate + 2-Oxoglutarate <=> 3-(Imidazol-4-yl)-2-oxopropyl phosphate + L-Glutamate (R03243, EC 2.6.1.9). Catalysed by histidinol-phosphate aminotransferase: CBP35_03260, CBP35_10610.
Step 8: L-Histidinol phosphate <=> L-Histidinol. L-Histidinol phosphate + H2O <=> L-Histidinol + Orthophosphate (R03013, EC 3.1.3.15). Catalysed by histidinol-phosphatase: CBP35_13620.
Step 9: L-Histidinol <=> L-Histidinal. L-Histidinol + NAD+ <=> L-Histidinal + NADH + H+ (R03012, EC 1.1.1.23). Catalysed by histidinol dehydrogenase: CBP35_03255.
Step 10: L-Histidinal <=> L-Histidine. L-Histidinal + H2O + NAD+ <=> L-Histidine + NADH + H+ (R01163, EC 1.1.1.23). Catalysed by histidinol dehydrogenase: CBP35_03255.

## Deoxyribonucleotide biosynthesis, ADP/GDP/CDP/UDP => dATP/dGTP/dCTP/dUTP (module M00053, complete in this genome)
Step 1: ADP <=> dADP. dADP + Thioredoxin disulfide + H2O <=> Thioredoxin + ADP (R02017, EC 1.17.4.1). Catalysed by ribonucleoside-diphosphate reductase alpha chain: CBP35_14940, CBP35_16705; ribonucleoside-diphosphate reductase beta chain: CBP35_14945.
Step 2: dADP <=> dATP. ATP + dADP <=> ADP + dATP (R01137, EC 2.7.4.6). Catalysed by nucleoside-diphosphate kinase: CBP35_05605.
Step 3: New starting compound: GDP <=> dGDP. dGDP + Thioredoxin disulfide + H2O <=> GDP + Thioredoxin (R02019, EC 1.17.4.1). Catalysed by ribonucleoside-diphosphate reductase alpha chain: CBP35_14940, CBP35_16705; ribonucleoside-diphosphate reductase beta chain: CBP35_14945.
Step 4: dGDP <=> dGTP. ATP + dGDP <=> ADP + dGTP (R01857, EC 2.7.4.6). Catalysed by nucleoside-diphosphate kinase: CBP35_05605.
Step 5: New starting compound: CDP <=> dCDP. dCDP + Thioredoxin disulfide + H2O <=> Thioredoxin + CDP (R02024, EC 1.17.4.1). Catalysed by ribonucleoside-diphosphate reductase alpha chain: CBP35_14940, CBP35_16705; ribonucleoside-diphosphate reductase beta chain: CBP35_14945.
Step 6: dCDP <=> dCTP. ATP + dCDP <=> ADP + dCTP (R02326, EC 2.7.4.6). Catalysed by nucleoside-diphosphate kinase: CBP35_05605.
Step 7: New starting compound: UDP <=> dUDP. dUDP + Thioredoxin disulfide + H2O <=> Thioredoxin + UDP (R02018, EC 1.17.4.1). Catalysed by ribonucleoside-diphosphate reductase alpha chain: CBP35_14940, CBP35_16705; ribonucleoside-diphosphate reductase beta chain: CBP35_14945.
Step 8: dUDP <=> dUTP. ATP + dUDP <=> ADP + dUTP (R02331, EC 2.7.4.6). Catalysed by nucleoside-diphosphate kinase: CBP35_05605.

## PreQ1 biosynthesis, GTP => 7-Aminomethyl-7-deazaguanine (module M00988, complete in this genome)
Step 1: GTP <=> Formamidopyrimidine nucleoside triphosphate. GTP + H2O <=> Formamidopyrimidine nucleoside triphosphate (R00428, EC 3.5.4.16). Catalysed by GTP cyclohydrolase IA: CBP35_03700.
Step 2: Formamidopyrimidine nucleoside triphosphate <=> 2,5-Diaminopyrimidine nucleoside triphosphate. Formamidopyrimidine nucleoside triphosphate + H2O <=> 2,5-Diaminopyrimidine nucleoside triphosphate + Formate (R05046, EC 3.5.4.16). Catalysed by GTP cyclohydrolase IA: CBP35_03700.
Step 3: 2,5-Diaminopyrimidine nucleoside triphosphate <=> 2,5-Diamino-6-(5'-triphosphoryl-3',4'-trihydroxy-2'-oxopentyl)-amino-4-oxopyrimidine (R05048, EC 3.5.4.16). Catalysed by GTP cyclohydrolase IA: CBP35_03700.
Step 4: 2,5-Diamino-6-(5'-triphosphoryl-3',4'-trihydroxy-2'-oxopentyl)-amino-4-oxopyrimidine <=> 7,8-Dihydroneopterin 3'-triphosphate. 7,8-Dihydroneopterin 3'-triphosphate + H2O <=> 2,5-Diamino-6-(5'-triphosphoryl-3',4'-trihydroxy-2'-oxopentyl)-amino-4-oxopyrimidine (R04639, EC 3.5.4.16). Catalysed by GTP cyclohydrolase IA: CBP35_03700.
Step 5: 7,8-Dihydroneopterin 3'-triphosphate <=> 6-Carboxy-5,6,7,8-tetrahydropterin. 7,8-Dihydroneopterin 3'-triphosphate + H2O <=> 6-Carboxy-5,6,7,8-tetrahydropterin + Acetaldehyde + Triphosphate (R09959, EC 4.1.2.50). Catalysed by 6-pyruvoyltetrahydropterin/6-carboxytetrahydropterin synthase: CBP35_14325.
Step 6: 6-Carboxy-5,6,7,8-tetrahydropterin <=> 7-Carboxy-7-carbaguanine. 6-Carboxy-5,6,7,8-tetrahydropterin <=> 7-Carboxy-7-carbaguanine + Ammonia (R10002, EC 4.3.99.3). Catalysed by 7-carboxy-7-deazaguanine synthase: CBP35_14320.
Step 7: 7-Carboxy-7-carbaguanine <=> 7-Cyano-7-carbaguanine. 2 ATP + Ammonia + 7-Carboxy-7-carbaguanine <=> 2 AMP + 2 Diphosphate + 7-Cyano-7-carbaguanine (R09978, EC 6.3.4.20). Catalysed by 7-cyano-7-deazaguanine synthase: CBP35_18435.
Step 8: 7-Cyano-7-carbaguanine <=> 7-Aminomethyl-7-carbaguanine. 7-Aminomethyl-7-carbaguanine + 2 NADP+ <=> 7-Cyano-7-carbaguanine + 2 NADPH + 2 H+ (R07605, EC 1.7.1.13). Catalysed by 7-cyano-7-deazaguanine reductase: CBP35_04480.

## Citrate cycle, first carbon oxidation, oxaloacetate => 2-oxoglutarate (module M00010, complete in this genome)
Step 1: Oxaloacetate + Acetyl-CoA <=> Citrate. Citrate + CoA <=> Acetyl-CoA + H2O + Oxaloacetate (R00351, EC 2.3.3.1, 2.3.3.5). Catalysed by citrate synthase: CBP35_12225, CBP35_20280, CBP35_20440, CBP35_20520; 2-methylcitrate synthase: CBP35_18950.
Step 2: Citrate <=> Isocitrate. Citrate <=> cis-Aconitate + H2O (R01325, EC 4.2.1.3). Catalysed by aconitate hydratase: acnA (CBP35_13750). Then: Isocitrate <=> cis-Aconitate + H2O (R01900, EC 4.2.1.3). Catalysed by aconitate hydratase: acnA. Alternatively: Citrate <=> Isocitrate (R01324, EC 4.2.1.3). Catalysed by aconitate hydratase: acnA.
Step 3: Isocitrate <=> 2-Oxoglutarate. Isocitrate + NADP+ <=> Oxalosuccinate + NADPH + H+ (R01899, EC 1.1.1.42). Catalysed by isocitrate dehydrogenase: CBP35_09800, CBP35_09805. Then: Oxalosuccinate <=> 2-Oxoglutarate + CO2 (R00268, EC 1.1.1.42). Catalysed by isocitrate dehydrogenase: CBP35_09800, CBP35_09805. Alternatively: Isocitrate + NADP+ <=> 2-Oxoglutarate + CO2 + NADPH + H+ (R00267, EC 1.1.1.42). Catalysed by isocitrate dehydrogenase: CBP35_09800, CBP35_09805.

## UDP-MurNAc biosynthesis, Fru-6P => UDP-MurNAc (module M00995, complete in this genome)
Step 1: D-Fructose 6-phosphate <=> D-Glucosamine 6-phosphate. L-Glutamine + D-Fructose 6-phosphate <=> L-Glutamate + D-Glucosamine 6-phosphate (R00768, EC 2.6.1.16). Catalysed by glutamine---fructose-6-phosphate transaminase (isomerizing): CBP35_03015.
Step 2: D-Glucosamine 6-phosphate <=> alpha-D-Glucosamine 1-phosphate. alpha-D-Glucosamine 1-phosphate <=> D-Glucosamine 6-phosphate (R02060, EC 5.4.2.10). Catalysed by phosphoglucosamine mutase: CBP35_06030.
Step 3: alpha-D-Glucosamine 1-phosphate <=> N-Acetyl-alpha-D-glucosamine 1-phosphate. Acetyl-CoA + alpha-D-Glucosamine 1-phosphate <=> CoA + N-Acetyl-alpha-D-glucosamine 1-phosphate (R05332, EC 2.3.1.157). Catalysed by bifunctional UDP-N-acetylglucosamine pyrophosphorylase / glucosamine-1-phosphate N-acetyltransferase: CBP35_02985.
Step 4: N-Acetyl-alpha-D-glucosamine 1-phosphate <=> UDP-N-acetyl-alpha-D-glucosamine. UTP + N-Acetyl-alpha-D-glucosamine 1-phosphate <=> Diphosphate + UDP-N-acetyl-alpha-D-glucosamine (R00416, EC 2.7.7.23). Catalysed by bifunctional UDP-N-acetylglucosamine pyrophosphorylase / glucosamine-1-phosphate N-acetyltransferase: CBP35_02985.
